Pathway: Butanoate metabolism - Paenibacillus sp. S02
KEGG pathway pasz00650
Organism: Paenibacillus sp. S02 (Prokaryotes > Bacteria > Bacilli > Paenibacillus)
Projected from a reference pathway through KEGG orthologs, so not all of it need apply to this organism.
Only part of this genome's gene assignments is listed here.
Class: Metabolism > Carbohydrate metabolism

Reactions:
  Acetyl-CoA <=> Acetoacetyl-CoA. 2 Acetyl-CoA <=> CoA + Acetoacetyl-CoA (R00238, EC 2.3.1.9). Catalysed by acetyl-CoA C-acetyltransferase: thlA (KAI36_01250).
  Acetoacetate => Acetone. Acetoacetate <=> Acetone + CO2 (R01366, EC 4.1.1.4). Catalysed by acetoacetate decarboxylase: adc (KAI36_01249).
  Acetoacetyl-CoA <=> Acetoacetate. Acetoacetyl-CoA + Acetate <=> Acetoacetate + Acetyl-CoA (R01359, EC 2.8.3.8). Catalysed by acetate CoA/acetoacetate CoA-transferase alpha subunit: atoD (KAI36_01248); acetate CoA/acetoacetate CoA-transferase beta subunit: ctfB (KAI36_01247).
  Succinate <=> Fumarate. Quinone + Succinate <=> Hydroquinone + Fumarate (R02164, EC 1.3.5.1). Catalysed by succinate dehydrogenase flavoprotein subunit: frdA (KAI36_04302); succinate dehydrogenase iron-sulfur subunit: frdB (KAI36_04301).
  Pyruvate => Acetyl-CoA. Acetyl-CoA + Formate <=> CoA + Pyruvate (R00212, EC 2.3.1.54). Catalysed by formate C-acetyltransferase: pflB (KAI36_03225).
  Pyruvate => (S)-2-Acetolactate. (S)-2-Acetolactate + CO2 <=> 2 Pyruvate (R00226, EC 2.2.1.6). Catalysed by acetolactate synthase I/III small subunit: ilvH (KAI36_01476).
  (R)-Acetoin <=> (R,R)-Butane-2,3-diol. (R,R)-Butane-2,3-diol + NAD+ <=> (R)-Acetoin + NADH + H+ (R02946, EC 1.1.1.4). Catalysed by (R,R)-butanediol dehydrogenase / meso-butanediol dehydrogenase / diacetyl reductase: gutB (KAI36_03847); meso-butanediol dehydrogenase / (S,S)-butanediol dehydrogenase / diacetyl reductase: bacC_1 (KAI36_00562).
  Diacetyl => (R)-Acetoin. (R)-Acetoin + NAD+ <=> Diacetyl + NADH + H+ (R02855, EC 1.1.1.303). Catalysed by (R,R)-butanediol dehydrogenase / meso-butanediol dehydrogenase / diacetyl reductase: gutB; meso-butanediol dehydrogenase / (S,S)-butanediol dehydrogenase / diacetyl reductase: bacC_1.
  Diacetyl => (S)-Acetoin. Diacetyl + NADH + H+ <=> (S)-Acetoin + NAD+ (R09078, EC 1.1.1.304). Catalysed by meso-butanediol dehydrogenase / (S,S)-butanediol dehydrogenase / diacetyl reductase: bacC_1.
  (S)-Acetoin <=> (S,S)-Butane-2,3-diol. (S,S)-Butane-2,3-diol + NAD+ <=> (S)-Acetoin + NADH + H+ (R03707, EC 1.1.1.76). Catalysed by meso-butanediol dehydrogenase / (S,S)-butanediol dehydrogenase / diacetyl reductase: bacC_1.
  Pyruvate => Acetyl-CoA. 2 Reduced ferredoxin + Acetyl-CoA + CO2 + 2 H+ <=> 2 Oxidized ferredoxin + Pyruvate + CoA (R01196, EC 1.2.7.1). Catalysed by pyruvate ferredoxin oxidoreductase gamma subunit: ndhI (KAI36_03147).
  Butanal => Butanoyl-CoA. Butanal + CoA + NAD+ <=> Butanoyl-CoA + NADH + H+ (R01172, EC 1.2.1.10). Catalysed by acetaldehyde dehydrogenase / alcohol dehydrogenase: adhE (KAI36_03226).
  Butanoyl-CoA <=> Butanoic acid. Butanoyl-CoA + Acetate <=> Butanoic acid + Acetyl-CoA (R01179, EC 2.8.3.8). Catalysed by acetate CoA/acetoacetate CoA-transferase alpha subunit: atoD; acetate CoA/acetoacetate CoA-transferase beta subunit: ctfB.
  meso-2,3-Butanediol <=> (S)-Acetoin. meso-2,3-Butanediol + NAD+ <=> (S)-Acetoin + NADH + H+ (R10504, EC 1.1.1.-). Catalysed by (R,R)-butanediol dehydrogenase / meso-butanediol dehydrogenase / diacetyl reductase: gutB.
  meso-2,3-Butanediol <=> (R)-Acetoin. meso-2,3-Butanediol + NAD+ <=> (R)-Acetoin + NADH + H+ (R10505, EC 1.1.1.-). Catalysed by meso-butanediol dehydrogenase / (S,S)-butanediol dehydrogenase / diacetyl reductase: bacC_1.
